Cysteine Metabolism in Gemella haemolysans ATCC 10379
Subsystem of EMBL GEMs Gemella haemolysans ATCC 10379, a genome-scale metabolic model of Gemella haemolysans ATCC 10379. It holds 11 reactions and 10 genes.
The model file names no subsystems; reactions are grouped by the subsystem or pathway that their identifiers have in BiGG, VMH, KEGG or MetaCyc, so a group may be only a fragment of its pathway.

1. Alanyl aminopeptidase (cys-gly), EC 3.4.13.18
   Cys-Gly + H2O → L-Cysteine + Glycine  (cytosol)
   Genes: F4V11_RS08255 [WP_003144770_1] or F4V11_RS01515 [WP_003145092_1]

2. Cysteine synthase  Thiosulfate, EC 2.5.1.47, 2.5.1.49, 4.2.99.8
   O-Acetyl-L-serine + Reduced thioredoxin + Thiosulfate ⇌ Acetate + L-Cysteine + H+ + Sulfite + Oxidized thioredoxin  (cytosol)
   Genes: F4V11_RS05025 [WP_004263554_1]

3. Cysteine desulfurase
   L-Cysteine → L-Alanine + Sulfur  (cytosol)
   Genes: F4V11_RS01515 [WP_003145092_1]

4. Sulfate adenyltransferase, EC 2.7.7.4
   ATP + GTP + H2O + Sulfate → Adenosine 5'-phosphosulfate + GDP + Phosphate + Diphosphate  (cytosol)
   Genes: tuf [WP_003144664_1]

5. Adenylyl-sulfate kinase, EC 2.7.1.25
   Adenosine 5'-phosphosulfate + ATP → ADP + H+ + 3'-Phosphoadenylyl sulfate  (cytosol)
   Genes: F4V11_RS06595 [WP_003144550_1]

6. Phosphoadenylyl-sulfate reductase (thioredoxin), EC 1.8.4.8
   3'-Phosphoadenylyl sulfate + Reduced thioredoxin → 2 H+ + Adenosine 3',5'-bisphosphate + Sulfite + Oxidized thioredoxin  (cytosol)
   Genes: trxA [WP_003144580_1]

7. 3',5'-bisphosphate nucleotidase, EC 3.1.3.7
   H2O + Adenosine 3',5'-bisphosphate → AMP + Phosphate  (cytosol)

8. Serine O-acetyltransferase, EC 2.3.1.30
   Acetyl-CoA + L-Serine ⇌ O-Acetyl-L-serine + CoA  (cytosol)
   Genes: F4V11_RS05045 [WP_003147395_1] or WP_004263635.1

9. Cysteine synthase, EC 2.5.1.65
   O-Acetyl-L-serine + Hydrogen sulfide → Acetate + L-Cysteine + H+  (cytosol)
   Genes: F4V11_RS04035 [WP_003144273_1] or F4V11_RS05025 [WP_004263554_1]

10. Cysteine synthase, EC 2.5.1.47, 2.5.1.65
   O-Acetyl-L-serine + Hydrogen sulfide → Acetate + L-Cysteine  (cytosol)
   Genes: F4V11_RS05025 [WP_004263554_1]

11. O-acetyl-L-serine sulfhydrylase, EC 2.5.1.47
   O-Acetyl-L-serine + Thiosulfate → Acetate + S-Sulfo-L-cysteine  (cytosol)
   Genes: F4V11_RS00090 [WP_003145609_1] or F4V11_RS05025 [WP_004263554_1]

Genes: F4V11_RS06595, F4V11_RS05025, F4V11_RS08255, F4V11_RS01515, F4V11_RS04035, trxA, tuf, F4V11_RS05045, WP_004263635.1, F4V11_RS00090